One subsystem of AGORA2 Enterococcus faecalis ERV65, a genome-scale metabolic model of Enterococcus faecalis ERV65, version 2.01: 20 reactions and 24 genes.

1. ATP:2-deoxy-5-hydroxymethylcytidine-5-diphosphate phosphotransferase
   2-Deoxy-5-hydroxymethylcytidine-5-diphosphate + ATP ⇌ 2-Deoxy-5-hydroxymethylcytidine-5-triphosphate + ADP  (cytosol)
   Genes: WP_002383435.1

2. Cytosine Deaminase, EC 3.5.4.1
   cytosine + Water + proton → Ammonium + uracil  (cytosol)
   Genes: HMPREF1337_RS17950 or HMPREF1337_RS08410 or HMPREF1337_RS17945 or HMPREF1337_RS08365

3. Pyrimidine-Nucleoside Phosphorylase (Uracil), EC 2.4.2.2, 2.4.2.3
   hydrogenphosphate + Uridine ⇌ alpha-D-Ribose 1-phosphate + uracil  (cytosol)
   Genes: WP_010714988.1 or HMPREF1337_RS06105

4. pyrimidine nucleoside phosphorylase cytosine, EC 2.4.2.2
   cytosine + alpha-D-Ribose 1-phosphate ⇌ Cytidine + hydrogenphosphate  (cytosol)
   Genes: WP_010714988.1 or HMPREF1337_RS06105

5. Cytidine Deaminase, EC 3.5.4.5
   Cytidine + Water + proton → Ammonium + Uridine  (cytosol)
   Genes: (HMPREF1337_RS06115 or WP_002368569.1) or HMPREF1337_RS17425

6. dCMP deaminase irreversible
   dCMP + Water + proton → dUMP + Ammonium  (cytosol)
   Genes: HMPREF1337_RS12870

7. 5-Nucleotidase (dUMP), EC 3.1.3.5, 3.1.3.89
   dUMP + Water → Deoxyuridine + hydrogenphosphate  (cytosol)
   Genes: HMPREF1337_RS05805 or WP_002415851.1

8. dCTP aminohydrolase (dUMP-forming)
   dCTP + 2 Water → dUMP + Ammonium + Diphosphate  (cytosol)
   Genes: WP_002368569.1 or HMPREF1337_RS06115

9. NAD dependent dihydoorotic acid dehydrogenase
   (S)-dihydroorotate + Nicotinamide adenine dinucleotide → proton + Nicotinamide adenine dinucleotide - reduced + Orotate  (cytosol)
   Genes: 1134794.3.1464_11.peg or 1134794.3.1465_10.peg

10. Dihydropyrimidinase (5, 6-Dihydrouracil), EC 3.5.2.2
   5,6-dihydrouracil + Water → N-carbamoyl-beta-alaninate + proton  (cytosol)
   Genes: WP_002382662.1 or HMPREF1337_RS07325

11. DUTP Diphosphatase, EC 3.6.1.-, 3.6.1.23, 3.6.1.9
   dUTP + Water → dUMP + proton + Diphosphate  (cytosol)
   Genes: HMPREF1337_RS05715 or (WP_010715376.1 or HMPREF1337_RS12465 or WP_000242080.1 or HMPREF1337_RS12825)

12. 5-Methylcytosine aminohydrolase, EC 3.5.4.1
   5-Methylcytosine + Water + proton → Ammonium + Thymine  (cytosol)
   Genes: HMPREF1337_RS08365 or HMPREF1337_RS17945 or HMPREF1337_RS17950 or HMPREF1337_RS08410

13. 5, 6-Dihydrothymine:NAD+ Oxidoreductase, EC 1.3.1.1
   proton + Nicotinamide adenine dinucleotide - reduced + Thymine → 5,6-dihydrothymine + Nicotinamide adenine dinucleotide  (cytosol)
   Genes: WP_002382322.1 or HMPREF1337_RS10525

14. Dihydropyrimidinase (Dihydrothymine), EC 3.5.2.2
   5,6-dihydrothymine + Water → 3-Ureidoisobutyrate + proton  (cytosol)
   Genes: HMPREF1337_RS07325 or WP_002382662.1

15. 5-Nucleotidase (UMP), EC 3.1.3.5
   Water + UMP → hydrogenphosphate + Uridine  (cytosol)
   Genes: WP_002415851.1 or HMPREF1337_RS05805

16. 5-Nucleotidase (dCMP), EC 3.1.3.5, 3.1.3.89
   dCMP + Water → Deoxycytidine + hydrogenphosphate  (cytosol)
   Genes: HMPREF1337_RS05805 or WP_002415851.1

17. Deoxycytidine Deaminase, EC 3.5.4.5
   Deoxycytidine + Water + proton → Deoxyuridine + Ammonium  (cytosol)
   Genes: (WP_002368569.1 or HMPREF1337_RS06115) or HMPREF1337_RS17425

18. 5-Nucleotidase (CMP), EC 3.1.3.5, 3.1.3.91
   CMP + Water → Cytidine + hydrogenphosphate  (cytosol)
   Genes: WP_002415851.1 or HMPREF1337_RS05805

19. 5-Nucleotidase (dTMP), EC 3.1.3.35, 3.1.3.5, 3.1.3.89
   dTMP + Water → hydrogenphosphate + Thymidine  (cytosol)
   Genes: HMPREF1337_RS05805 or WP_002415851.1

20. 5, 6-Dihydrouracil:NAD+ Oxidoreductase, EC 1.3.1.1
   5,6-dihydrouracil + Nicotinamide adenine dinucleotide → proton + Nicotinamide adenine dinucleotide - reduced + uracil  (cytosol)
   Genes: WP_002382322.1 or HMPREF1337_RS10525

Genes: WP_002383435.1, HMPREF1337_RS17950, HMPREF1337_RS08410, HMPREF1337_RS17945, HMPREF1337_RS08365, HMPREF1337_RS06115, WP_002368569.1, HMPREF1337_RS17425, HMPREF1337_RS12870, 1134794.3.1464_11.peg, 1134794.3.1465_10.peg, WP_002382662.1, HMPREF1337_RS07325, HMPREF1337_RS05715, WP_010715376.1, HMPREF1337_RS12465, WP_000242080.1, HMPREF1337_RS12825, HMPREF1337_RS05805, WP_002415851.1, WP_010714988.1, HMPREF1337_RS06105, WP_002382322.1, HMPREF1337_RS10525

Subsystem: Pyrimidine catabolism